One subsystem of R. opacus model B (LBLQMM/RhodococcusGSM), a genome-scale metabolic model of an organism or community that the file does not name: 3 reactions and 7 genes.
The model file names no subsystems; reactions are grouped by the subsystem or pathway that their identifiers have in BiGG, VMH, KEGG or MetaCyc, so a group may be only a fragment of its pathway.

1. Glycolate oxidase, EC 1.1.3.15
   Glycolate + O2 → Glyoxylate + Hydrogen peroxide  (cytosol)
   Genes: WP_005242149.1 or WP_005249489.1 or WP_005252792.1 or WP_025433016.1

2. Glyoxylate oxidase
   Glyoxylate + H2O + NAD+ → 2 H+ + NADH + Oxalate  (cytosol)
   Genes: WP_005239499.1 or WP_005251153.1

3. Glycine oxidase, EC 1.4.3.19, 1.4.3.3
   Glycine + H2O + O2 → Glyoxylate + Hydrogen peroxide + Ammonium  (cytosol)
   Genes: WP_005242135.1

Genes: WP_005239499.1, WP_005251153.1, WP_005242149.1, WP_005249489.1, WP_005252792.1, WP_025433016.1, WP_005242135.1

Subsystem: Glyoxylate and dicarboxylate metabolism